One subsystem of AGORA2 Escherichia coli O104 H4 str 11 02318, a genome-scale metabolic model of Escherichia coli O104 H4 str 11 02318, version 2.01: 9 reactions and 10 genes.

- Fe2+ + Protoporphyrin => 2 H+ + Protoheme in the cytosol. Ferrochelatase, Cytosol, encoded by BAE66_RS22930.
- Farnesyl diphosphate + H2O + Protoheme => Heme O + Diphosphate in the cytosol. Heme O synthase (EC 2.5.1.-), encoded by BAE66_RS22685.
- L-Glutamate 1-semialdehyde <=> 5-Amino-4-oxopentanoate in the cytosol. glutamate-1-semialdehyde aminotransferase (EC 5.4.3.8), encoded by BAE66_RS21195.
- 2 5-Amino-4-oxopentanoate => 2 H2O + H+ + Porphobilinogen in the cytosol. Porphobilinogen Synthase (EC 4.2.1.24), encoded by BAE66_RS22380.
- H2O + 4 Porphobilinogen => Hydroxymethylbilane + 4 Ammonium in the cytosol. Hydroxymethylbilane Synthase (EC 2.5.1.61, 4.3.1.8), encoded by BAE66_RS16850.
- Hydroxymethylbilane => H2O + Uroporphyrinogen III in the cytosol. Uroporphyrinogen-Iii Synthase (EC 4.2.1.75), encoded by BAE66_RS16845 or (WP_001275861.1 or BAE66_RS22220).
- 4 H+ + Uroporphyrinogen III => 4 CO2 + Coproporphyrinogen III in the cytosol. Uroporphyrinogen Decarboxylase (Uroporphyrinogen Iii) (EC 4.1.1.37), encoded by BAE66_RS17925.
- Coproporphyrinogen III + 2 H+ + O2 => 2 CO2 + 2 H2O + Protoporphyrinogen IX in the cytosol. Coproporphyrinogen Oxidase (O2 Required) (EC 1.3.3.3), encoded by BAE66_RS08865.
- UroporphyrinogenI + 4 H+ => 4 CO2 + Coproporphyrinogen I in the cytosol. uroporphyrinogen decarboxylase (uroporphyrinogen I) (EC 4.1.1.37), encoded by BAE66_RS17925.

Genes: BAE66_RS08865, BAE66_RS22930, BAE66_RS21195, BAE66_RS22685, BAE66_RS16850, BAE66_RS22380, BAE66_RS16845, WP_001275861.1, BAE66_RS22220, BAE66_RS17925

Subsystem: Heme synthesis